modelSCE_Insulin (edkerk/pcSecYeastSpecies): Reactions with no subsystem (part 10 of 132)
Organism: Saccharomyces cerevisiae S288C
21258 reactions and 874 genes.

1764. YBR241C_ERNG_NG_OSTC_complex ER N-glycosylation (YBR241C_ERNG_NG_sec_OSTC_complex)
   Glucose(3)Mannose(9)GlucoseNAc(2)-PP-dolichol + YBR241C → dolichyl phosphate + YBR241C_G3M9  (endoplasmic reticulum)

1765. YBR241C_ERNG_FLI_NG_Cwh41p_complex ER Glycan trimming I (YBR241C_ERNG_FLI_NG_sec_Cwh41p_complex)
   H2O + YBR241C_G3M9 → D-glucose + YBR241C_G2M9  (endoplasmic reticulum)

1766. YBR241C_ERNG_FLII_NG_Rot2p_complex ER Glycan trimming II (YBR241C_ERNG_FLII_NG_sec_Rot2p_complex)
   H2O + YBR241C_G2M9 → D-glucose + YBR241C_G1M9  (endoplasmic reticulum)

1767. YBR241C_ERNG_FLIII_NG_Rot2p_complex ER Glycan trimming III (YBR241C_ERNG_FLIII_NG_sec_Rot2p_complex)
   H2O + YBR241C_G1M9 → D-glucose + YBR241C_M9  (endoplasmic reticulum)

1768. YBR241C_ERNG_FLIV_NG_Mns1p_complex ER demanosylation I (YBR241C_ERNG_FLIV_NG_sec_Mns1p_complex)
   H2O + YBR241C_M9 → D-mannose + YBR241C_M8  (endoplasmic reticulum)

1769. YBR241C_M8_COPII_TransM_ERGL1B_sec_Sec12p_Sar1p_Sec23p_Sec24p_Bet1p_Bos1p_complex Pre budding complex forming for soluble proteins (YBR241C_COPII_TransM_ERGL1B_sec_Sec12p_Sar1p_Sec23p_Sec24p_Bet1p_Bos1p_complex)
   H2O + GTP + YBR241C_M8 → H+ + phosphate + GDP + YBR241C_M8_COP_coated  (endoplasmic reticulum)

1770. YBR241C M9 ERAD misfold sec Kar2p complex (YBR241C_misfold_ERAD_sec_Kar2p_complex)
   12 H2O + 12 ATP + YBR241C_M9 → 12 H+ + 12 phosphate + 12 ADP + YBR241C_M9_misf  (endoplasmic reticulum)

1771. YBR241C M9 ERAD2B (YBR241C_ERAD2B)
   YBR241C_M9_misf → YBR241C_M9_misf_G1  (endoplasmic reticulum)

1772. YBR241C_M9_ER demanosylation_s_ERAD3A_sec_Mns1p_complex (YBR241C_ERAD3A_sec_Mns1p_complex)
   H2O + YBR241C_M9_misf_G1 → D-mannose + YBR241C_M9_misf_G2  (endoplasmic reticulum)

1773. YBR241C_M9_ERNG_FL_NG_Htm1p_Pdi1P complex ER demanosylation (YBR241C_ERAD4A_sec_Mnl1p_Pdi1p_complex)
   H2O + YBR241C_M9_misf_G2 → D-mannose + YBR241C_M9_misf_G3  (endoplasmic reticulum)

1774. YBR241C M9 GPImisfoldII (YBR241C_ERAD5B)
   YBR241C_M9_misf_G3 → YBR241C_M9_misf_G4  (endoplasmic reticulum)

1775. YBR241C_M9_Survaliancecplx formation of misfoled protein_Yos9p_Hrd3p_Hrd1p_Usa1p_Der1p (YBR241C_ERADL_sec_Cue1p_Ubc6p_Ubc7p_Yos9p_Hrd1p_Hrd3p_Der1p_Usa1p_complex)
   YBR241C_M9_misf_G4 → YBR241C_M9_misf_G5  (endoplasmic reticulum)

1776. YBR241C M9 cycle accumulation (YBR241C_cycle_accumulation)
   YBR241C_M9_misf → YBR241C_M9_misf2  (endoplasmic reticulum)

1777. YBR241C M9 cycle accumulation sec acc kar2p complex (YBR241C_cycle_accumulation_sec_acc_Kar2p_complex)
   120 H2O + 120 ATP + YBR241C_M9_misf2 → 120 H+ + 120 phosphate + 120 ADP + YBR241C_M9_misfolding_acc  (endoplasmic reticulum)

1778. YBR293W_ERNG_NG_OSTC_complex ER N-glycosylation (YBR293W_ERNG_NG_sec_OSTC_complex)
   Glucose(3)Mannose(9)GlucoseNAc(2)-PP-dolichol + YBR293W → dolichyl phosphate + YBR293W_G3M9  (endoplasmic reticulum)

1779. YBR293W_ERNG_FLI_NG_Cwh41p_complex ER Glycan trimming I (YBR293W_ERNG_FLI_NG_sec_Cwh41p_complex)
   H2O + YBR293W_G3M9 → D-glucose + YBR293W_G2M9  (endoplasmic reticulum)

1780. YBR293W_ERNG_FLII_NG_Rot2p_complex ER Glycan trimming II (YBR293W_ERNG_FLII_NG_sec_Rot2p_complex)
   H2O + YBR293W_G2M9 → D-glucose + YBR293W_G1M9  (endoplasmic reticulum)

1781. YBR293W_ERNG_FLIII_NG_Rot2p_complex ER Glycan trimming III (YBR293W_ERNG_FLIII_NG_sec_Rot2p_complex)
   H2O + YBR293W_G1M9 → D-glucose + YBR293W_M9  (endoplasmic reticulum)

1782. YBR293W_ERNG_FLIV_NG_Mns1p_complex ER demanosylation I (YBR293W_ERNG_FLIV_NG_sec_Mns1p_complex)
   H2O + YBR293W_M9 → D-mannose + YBR293W_M8  (endoplasmic reticulum)

1783. YBR293W_M8_COPII_TransM_ERGL1B_sec_Sec12p_Sar1p_Sec23p_Sec24p_Bet1p_Bos1p_complex Pre budding complex forming for soluble proteins (YBR293W_COPII_TransM_ERGL1B_sec_Sec12p_Sar1p_Sec23p_Sec24p_Bet1p_Bos1p_complex)
   H2O + GTP + YBR293W_M8 → H+ + phosphate + GDP + YBR293W_M8_COP_coated  (endoplasmic reticulum)

1784. YBR293W M9 ERAD misfold sec Kar2p complex (YBR293W_misfold_ERAD_sec_Kar2p_complex)
   12 H2O + 12 ATP + YBR293W_M9 → 12 H+ + 12 phosphate + 12 ADP + YBR293W_M9_misf  (endoplasmic reticulum)

1785. YBR293W M9 ERAD2B (YBR293W_ERAD2B)
   YBR293W_M9_misf → YBR293W_M9_misf_G1  (endoplasmic reticulum)

1786. YBR293W_M9_ER demanosylation_s_ERAD3A_sec_Mns1p_complex (YBR293W_ERAD3A_sec_Mns1p_complex)
   H2O + YBR293W_M9_misf_G1 → D-mannose + YBR293W_M9_misf_G2  (endoplasmic reticulum)

1787. YBR293W_M9_ERNG_FL_NG_Htm1p_Pdi1P complex ER demanosylation (YBR293W_ERAD4A_sec_Mnl1p_Pdi1p_complex)
   H2O + YBR293W_M9_misf_G2 → D-mannose + YBR293W_M9_misf_G3  (endoplasmic reticulum)

1788. YBR293W M9 GPImisfoldII (YBR293W_ERAD5B)
   YBR293W_M9_misf_G3 → YBR293W_M9_misf_G4  (endoplasmic reticulum)

1789. YBR293W_M9_Survaliancecplx formation of misfoled protein_Yos9p_Hrd3p_Hrd1p_Usa1p_Der1p (YBR293W_ERADL_sec_Cue1p_Ubc6p_Ubc7p_Yos9p_Hrd1p_Hrd3p_Der1p_Usa1p_complex)
   YBR293W_M9_misf_G4 → YBR293W_M9_misf_G5  (endoplasmic reticulum)

1790. YBR293W M9 cycle accumulation (YBR293W_cycle_accumulation)
   YBR293W_M9_misf → YBR293W_M9_misf2  (endoplasmic reticulum)

1791. YBR293W M9 cycle accumulation sec acc kar2p complex (YBR293W_cycle_accumulation_sec_acc_Kar2p_complex)
   120 H2O + 120 ATP + YBR293W_M9_misf2 → 120 H+ + 120 phosphate + 120 ADP + YBR293W_M9_misfolding_acc  (endoplasmic reticulum)

1792. YBR294W_ERNG_NG_OSTC_complex ER N-glycosylation (YBR294W_ERNG_NG_sec_OSTC_complex)
   7 Glucose(3)Mannose(9)GlucoseNAc(2)-PP-dolichol + YBR294W → 7 dolichyl phosphate + YBR294W_G3M9  (endoplasmic reticulum)

1793. YBR294W_ERNG_FLI_NG_Cwh41p_complex ER Glycan trimming I (YBR294W_ERNG_FLI_NG_sec_Cwh41p_complex)
   7 H2O + YBR294W_G3M9 → 7 D-glucose + YBR294W_G2M9  (endoplasmic reticulum)

1794. YBR294W_ERNG_FLII_NG_Rot2p_complex ER Glycan trimming II (YBR294W_ERNG_FLII_NG_sec_Rot2p_complex)
   7 H2O + YBR294W_G2M9 → 7 D-glucose + YBR294W_G1M9  (endoplasmic reticulum)

1795. YBR294W_ERNG_FLIII_NG_Rot2p_complex ER Glycan trimming III (YBR294W_ERNG_FLIII_NG_sec_Rot2p_complex)
   7 H2O + YBR294W_G1M9 → 7 D-glucose + YBR294W_M9  (endoplasmic reticulum)

1796. YBR294W_ERNG_FLIV_NG_Mns1p_complex ER demanosylation I (YBR294W_ERNG_FLIV_NG_sec_Mns1p_complex)
   7 H2O + YBR294W_M9 → 7 D-mannose + YBR294W_M8  (endoplasmic reticulum)

1797. YBR294W_M8_COPII_TransM_ERGL1B_sec_Sec12p_Sar1p_Sec23p_Sec24p_Bet1p_Bos1p_complex Pre budding complex forming for soluble proteins (YBR294W_COPII_TransM_ERGL1B_sec_Sec12p_Sar1p_Sec23p_Sec24p_Bet1p_Bos1p_complex)
   H2O + GTP + YBR294W_M8 → H+ + phosphate + GDP + YBR294W_M8_COP_coated  (endoplasmic reticulum)

1798. YBR294W M9 ERAD misfold sec Kar2p complex (YBR294W_misfold_ERAD_sec_Kar2p_complex)
   22 H2O + 22 ATP + YBR294W_M9 → 22 H+ + 22 phosphate + 22 ADP + YBR294W_M9_misf  (endoplasmic reticulum)

1799. YBR294W M9 ERAD2B (YBR294W_ERAD2B)
   YBR294W_M9_misf → YBR294W_M9_misf_G1  (endoplasmic reticulum)

1800. YBR294W_M9_ER demanosylation_s_ERAD3A_sec_Mns1p_complex (YBR294W_ERAD3A_sec_Mns1p_complex)
   7 H2O + YBR294W_M9_misf_G1 → 7 D-mannose + YBR294W_M9_misf_G2  (endoplasmic reticulum)

1801. YBR294W_M9_ERNG_FL_NG_Htm1p_Pdi1P complex ER demanosylation (YBR294W_ERAD4A_sec_Mnl1p_Pdi1p_complex)
   7 H2O + YBR294W_M9_misf_G2 → 7 D-mannose + YBR294W_M9_misf_G3  (endoplasmic reticulum)

1802. YBR294W M9 GPImisfoldII (YBR294W_ERAD5B)
   YBR294W_M9_misf_G3 → YBR294W_M9_misf_G4  (endoplasmic reticulum)

1803. YBR294W_M9_Survaliancecplx formation of misfoled protein_Yos9p_Hrd3p_Hrd1p_Usa1p_Der1p (YBR294W_ERADL_sec_Cue1p_Ubc6p_Ubc7p_Yos9p_Hrd1p_Hrd3p_Der1p_Usa1p_complex)
   YBR294W_M9_misf_G4 → YBR294W_M9_misf_G5  (endoplasmic reticulum)

1804. YBR294W M9 cycle accumulation (YBR294W_cycle_accumulation)
   YBR294W_M9_misf → YBR294W_M9_misf2  (endoplasmic reticulum)

1805. YBR294W M9 cycle accumulation sec acc kar2p complex (YBR294W_cycle_accumulation_sec_acc_Kar2p_complex)
   220 H2O + 220 ATP + YBR294W_M9_misf2 → 220 H+ + 220 phosphate + 220 ADP + YBR294W_M9_misfolding_acc  (endoplasmic reticulum)

1806. YCL043C_DSB_ERNG_NG_OSTC_complex ER N-glycosylation (YCL043C_ERNG_NG_sec_OSTC_complex)
   5 Glucose(3)Mannose(9)GlucoseNAc(2)-PP-dolichol + YCL043C_DSB → 5 dolichyl phosphate + YCL043C_DSB_G3M9  (endoplasmic reticulum)

1807. YCL043C_DSB_ERNG_FLI_NG_Cwh41p_complex ER Glycan trimming I (YCL043C_ERNG_FLI_NG_sec_Cwh41p_complex)
   5 H2O + YCL043C_DSB_G3M9 → 5 D-glucose + YCL043C_DSB_G2M9  (endoplasmic reticulum)

1808. YCL043C_DSB_ERNG_FLII_NG_Rot2p_complex ER Glycan trimming II (YCL043C_ERNG_FLII_NG_sec_Rot2p_complex)
   5 H2O + YCL043C_DSB_G2M9 → 5 D-glucose + YCL043C_DSB_G1M9  (endoplasmic reticulum)

1809. YCL043C_DSB_ERNG_FLIII_NG_Rot2p_complex ER Glycan trimming III (YCL043C_ERNG_FLIII_NG_sec_Rot2p_complex)
   5 H2O + YCL043C_DSB_G1M9 → 5 D-glucose + YCL043C_DSB_M9  (endoplasmic reticulum)

1810. YCL043C_DSB_ERNG_FLIV_NG_Mns1p_complex ER demanosylation I (YCL043C_ERNG_FLIV_NG_sec_Mns1p_complex)
   5 H2O + YCL043C_DSB_M9 → 5 D-mannose + YCL043C_DSB_M8  (endoplasmic reticulum)

1811. YCL043C_DSB_M8_s_COPII_normal_ERGL1A_sec_Sec12p_Sar1p_Sec23p_Sec24p_Erv29p_Bet1p_Bos1p_complex Pre budding complex forming for soluble proteins (YCL043C_COPII_normal_ERGL1A_sec_Sec12p_Sar1p_Sec23p_Sec24p_Erv29p_Bet1p_Bos1p_complex)
   H2O + GTP + YCL043C_DSB_M8 → H+ + phosphate + GDP + YCL043C_DSB_M8_COP_coated  (endoplasmic reticulum)

1812. YCL043C DSB M9 ERAD misfold sec Kar2p complex (YCL043C_misfold_ERAD_sec_Kar2p_complex)
   13 H2O + 13 ATP + YCL043C_DSB_M9 → 13 H+ + 13 phosphate + 13 ADP + YCL043C_DSB_M9_misf  (endoplasmic reticulum)

1813. YCL043C DSB M9 ERAD2A sec Pdi1p complex (YCL043C_ERAD2A_sec_Pdi1p_complex)
   4 glutathione + YCL043C_DSB_M9_misf → 4 H+ + 2 glutathione disulfide + YCL043C_DSB_M9_misf_G1  (endoplasmic reticulum)

1814. YCL043C_DSB_M9_ER demanosylation_s_ERAD3A_sec_Mns1p_complex (YCL043C_ERAD3A_sec_Mns1p_complex)
   5 H2O + YCL043C_DSB_M9_misf_G1 → 5 D-mannose + YCL043C_DSB_M9_misf_G2  (endoplasmic reticulum)

1815. YCL043C_DSB_M9_ERNG_FL_NG_Htm1p_Pdi1P complex ER demanosylation (YCL043C_ERAD4A_sec_Mnl1p_Pdi1p_complex)
   5 H2O + YCL043C_DSB_M9_misf_G2 → 5 D-mannose + YCL043C_DSB_M9_misf_G3  (endoplasmic reticulum)

1816. YCL043C DSB M9 GPImisfoldII (YCL043C_ERAD5B)
   YCL043C_DSB_M9_misf_G3 → YCL043C_DSB_M9_misf_G4  (endoplasmic reticulum)

1817. YCL043C_DSB_M9_Survaliancecplx formation of misfoled protein_Yos9p_Hrd3p_Hrd1p_Usa1p_Der1p (YCL043C_ERADL_sec_Cue1p_Ubc6p_Ubc7p_Yos9p_Hrd1p_Hrd3p_Der1p_Usa1p_complex)
   YCL043C_DSB_M9_misf_G4 → YCL043C_DSB_M9_misf_G5  (endoplasmic reticulum)

1818. YCL043C DSB M9 cycle accumulation sec pdi1p ero1p complex (YCL043C_cycle_accumulation_sec_pdi1p_ero1p_complex)
   20 oxygen + 40 glutathione + YCL043C_DSB_M9_misf → 20 glutathione disulfide + 20 hydrogen peroxide + YCL043C_DSB_M9_misf2  (endoplasmic reticulum)

1819. YCL043C DSB M9 cycle accumulation sec acc kar2p complex (YCL043C_cycle_accumulation_sec_acc_Kar2p_complex)
   130 H2O + 130 ATP + YCL043C_DSB_M9_misf2 → 130 H+ + 130 phosphate + 130 ADP + YCL043C_DSB_M9_misfolding_acc  (endoplasmic reticulum)

1820. YCL052C_ERNG_NG_OSTC_complex ER N-glycosylation (YCL052C_ERNG_NG_sec_OSTC_complex)
   5 Glucose(3)Mannose(9)GlucoseNAc(2)-PP-dolichol + YCL052C → 5 dolichyl phosphate + YCL052C_G3M9  (endoplasmic reticulum)

1821. YCL052C_ERNG_FLI_NG_Cwh41p_complex ER Glycan trimming I (YCL052C_ERNG_FLI_NG_sec_Cwh41p_complex)
   5 H2O + YCL052C_G3M9 → 5 D-glucose + YCL052C_G2M9  (endoplasmic reticulum)

1822. YCL052C_ERNG_FLII_NG_Rot2p_complex ER Glycan trimming II (YCL052C_ERNG_FLII_NG_sec_Rot2p_complex)
   5 H2O + YCL052C_G2M9 → 5 D-glucose + YCL052C_G1M9  (endoplasmic reticulum)

1823. YCL052C_ERNG_FLIII_NG_Rot2p_complex ER Glycan trimming III (YCL052C_ERNG_FLIII_NG_sec_Rot2p_complex)
   5 H2O + YCL052C_G1M9 → 5 D-glucose + YCL052C_M9  (endoplasmic reticulum)

1824. YCL052C_ERNG_FLIV_NG_Mns1p_complex ER demanosylation I (YCL052C_ERNG_FLIV_NG_sec_Mns1p_complex)
   5 H2O + YCL052C_M9 → 5 D-mannose + YCL052C_M8  (endoplasmic reticulum)

1825. YCL052C_M8_COPII_TransM_ERGL1B_sec_Sec12p_Sar1p_Sec23p_Sec24p_Bet1p_Bos1p_complex Pre budding complex forming for soluble proteins (YCL052C_COPII_TransM_ERGL1B_sec_Sec12p_Sar1p_Sec23p_Sec24p_Bet1p_Bos1p_complex)
   H2O + GTP + YCL052C_M8 → H+ + phosphate + GDP + YCL052C_M8_COP_coated  (endoplasmic reticulum)

1826. YCL052C M9 ERAD misfold sec Kar2p complex (YCL052C_misfold_ERAD_sec_Kar2p_complex)
   10 H2O + 10 ATP + YCL052C_M9 → 10 H+ + 10 phosphate + 10 ADP + YCL052C_M9_misf  (endoplasmic reticulum)

1827. YCL052C M9 ERAD2B (YCL052C_ERAD2B)
   YCL052C_M9_misf → YCL052C_M9_misf_G1  (endoplasmic reticulum)

1828. YCL052C_M9_ER demanosylation_s_ERAD3A_sec_Mns1p_complex (YCL052C_ERAD3A_sec_Mns1p_complex)
   5 H2O + YCL052C_M9_misf_G1 → 5 D-mannose + YCL052C_M9_misf_G2  (endoplasmic reticulum)

1829. YCL052C_M9_ERNG_FL_NG_Htm1p_Pdi1P complex ER demanosylation (YCL052C_ERAD4A_sec_Mnl1p_Pdi1p_complex)
   5 H2O + YCL052C_M9_misf_G2 → 5 D-mannose + YCL052C_M9_misf_G3  (endoplasmic reticulum)

1830. YCL052C M9 GPImisfoldII (YCL052C_ERAD5B)
   YCL052C_M9_misf_G3 → YCL052C_M9_misf_G4  (endoplasmic reticulum)

1831. YCL052C M9 sec Cue1p Ubc6p Ubc7p Hrd1p Hrd3p Der1p complex (YCL052C_ERADM_sec_Cue1p_Ubc6p_Ubc7p_Hrd1p_Hrd3p_Der1p_complex)
   YCL052C_M9_misf_G4 → YCL052C_M9_misf_G5  (endoplasmic reticulum)

1832. YCL052C M9 ERADM2 sec Cue1p Ubc6p Ubc7p Doa10p complex (YCL052C_ERADM2_sec_Cue1p_Ubc6p_Ubc7p_Doa10p_complex)
   YCL052C_M9_misf_G4 → YCL052C_M9_misf_G5  (endoplasmic reticulum)

1833. YCL052C M9 cycle accumulation (YCL052C_cycle_accumulation)
   YCL052C_M9_misf → YCL052C_M9_misf2  (endoplasmic reticulum)

1834. YCL052C M9 cycle accumulation sec acc kar2p complex (YCL052C_cycle_accumulation_sec_acc_Kar2p_complex)
   100 H2O + 100 ATP + YCL052C_M9_misf2 → 100 H+ + 100 phosphate + 100 ADP + YCL052C_M9_misfolding_acc  (endoplasmic reticulum)

1835. YCL069W_ERNG_NG_OSTC_complex ER N-glycosylation (YCL069W_ERNG_NG_sec_OSTC_complex)
   Glucose(3)Mannose(9)GlucoseNAc(2)-PP-dolichol + YCL069W → dolichyl phosphate + YCL069W_G3M9  (endoplasmic reticulum)

1836. YCL069W_ERNG_FLI_NG_Cwh41p_complex ER Glycan trimming I (YCL069W_ERNG_FLI_NG_sec_Cwh41p_complex)
   H2O + YCL069W_G3M9 → D-glucose + YCL069W_G2M9  (endoplasmic reticulum)

1837. YCL069W_ERNG_FLII_NG_Rot2p_complex ER Glycan trimming II (YCL069W_ERNG_FLII_NG_sec_Rot2p_complex)
   H2O + YCL069W_G2M9 → D-glucose + YCL069W_G1M9  (endoplasmic reticulum)

1838. YCL069W_ERNG_FLIII_NG_Rot2p_complex ER Glycan trimming III (YCL069W_ERNG_FLIII_NG_sec_Rot2p_complex)
   H2O + YCL069W_G1M9 → D-glucose + YCL069W_M9  (endoplasmic reticulum)

1839. YCL069W_ERNG_FLIV_NG_Mns1p_complex ER demanosylation I (YCL069W_ERNG_FLIV_NG_sec_Mns1p_complex)
   H2O + YCL069W_M9 → D-mannose + YCL069W_M8  (endoplasmic reticulum)

1840. YCL069W_M8_COPII_TransM_ERGL1B_sec_Sec12p_Sar1p_Sec23p_Sec24p_Bet1p_Bos1p_complex Pre budding complex forming for soluble proteins (YCL069W_COPII_TransM_ERGL1B_sec_Sec12p_Sar1p_Sec23p_Sec24p_Bet1p_Bos1p_complex)
   H2O + GTP + YCL069W_M8 → H+ + phosphate + GDP + YCL069W_M8_COP_coated  (endoplasmic reticulum)

1841. YCL069W M9 ERAD misfold sec Kar2p complex (YCL069W_misfold_ERAD_sec_Kar2p_complex)
   11 H2O + 11 ATP + YCL069W_M9 → 11 H+ + 11 phosphate + 11 ADP + YCL069W_M9_misf  (endoplasmic reticulum)

1842. YCL069W M9 ERAD2B (YCL069W_ERAD2B)
   YCL069W_M9_misf → YCL069W_M9_misf_G1  (endoplasmic reticulum)

1843. YCL069W_M9_ER demanosylation_s_ERAD3A_sec_Mns1p_complex (YCL069W_ERAD3A_sec_Mns1p_complex)
   H2O + YCL069W_M9_misf_G1 → D-mannose + YCL069W_M9_misf_G2  (endoplasmic reticulum)

1844. YCL069W_M9_ERNG_FL_NG_Htm1p_Pdi1P complex ER demanosylation (YCL069W_ERAD4A_sec_Mnl1p_Pdi1p_complex)
   H2O + YCL069W_M9_misf_G2 → D-mannose + YCL069W_M9_misf_G3  (endoplasmic reticulum)

1845. YCL069W M9 GPImisfoldII (YCL069W_ERAD5B)
   YCL069W_M9_misf_G3 → YCL069W_M9_misf_G4  (endoplasmic reticulum)

1846. YCL069W_M9_Survaliancecplx formation of misfoled protein_Yos9p_Hrd3p_Hrd1p_Usa1p_Der1p (YCL069W_ERADL_sec_Cue1p_Ubc6p_Ubc7p_Yos9p_Hrd1p_Hrd3p_Der1p_Usa1p_complex)
   YCL069W_M9_misf_G4 → YCL069W_M9_misf_G5  (endoplasmic reticulum)

1847. YCL069W M9 cycle accumulation (YCL069W_cycle_accumulation)
   YCL069W_M9_misf → YCL069W_M9_misf2  (endoplasmic reticulum)

1848. YCL069W M9 cycle accumulation sec acc kar2p complex (YCL069W_cycle_accumulation_sec_acc_Kar2p_complex)
   110 H2O + 110 ATP + YCL069W_M9_misf2 → 110 H+ + 110 phosphate + 110 ADP + YCL069W_M9_misfolding_acc  (endoplasmic reticulum)

1849. YCR011C_ERNG_NG_OSTC_complex ER N-glycosylation (YCR011C_ERNG_NG_sec_OSTC_complex)
   5 Glucose(3)Mannose(9)GlucoseNAc(2)-PP-dolichol + YCR011C → 5 dolichyl phosphate + YCR011C_G3M9  (endoplasmic reticulum)

1850. YCR011C_ERNG_FLI_NG_Cwh41p_complex ER Glycan trimming I (YCR011C_ERNG_FLI_NG_sec_Cwh41p_complex)
   5 H2O + YCR011C_G3M9 → 5 D-glucose + YCR011C_G2M9  (endoplasmic reticulum)

1851. YCR011C_ERNG_FLII_NG_Rot2p_complex ER Glycan trimming II (YCR011C_ERNG_FLII_NG_sec_Rot2p_complex)
   5 H2O + YCR011C_G2M9 → 5 D-glucose + YCR011C_G1M9  (endoplasmic reticulum)

1852. YCR011C_ERNG_FLIII_NG_Rot2p_complex ER Glycan trimming III (YCR011C_ERNG_FLIII_NG_sec_Rot2p_complex)
   5 H2O + YCR011C_G1M9 → 5 D-glucose + YCR011C_M9  (endoplasmic reticulum)

1853. YCR011C_ERNG_FLIV_NG_Mns1p_complex ER demanosylation I (YCR011C_ERNG_FLIV_NG_sec_Mns1p_complex)
   5 H2O + YCR011C_M9 → 5 D-mannose + YCR011C_M8  (endoplasmic reticulum)

1854. YCR011C_M8_COPII_TransM_ERGL1B_sec_Sec12p_Sar1p_Sec23p_Sec24p_Bet1p_Bos1p_complex Pre budding complex forming for soluble proteins (YCR011C_COPII_TransM_ERGL1B_sec_Sec12p_Sar1p_Sec23p_Sec24p_Bet1p_Bos1p_complex)
   H2O + GTP + YCR011C_M8 → H+ + phosphate + GDP + YCR011C_M8_COP_coated  (endoplasmic reticulum)

1855. YCR011C M9 ERAD misfold sec Kar2p complex (YCR011C_misfold_ERAD_sec_Kar2p_complex)
   26 H2O + 26 ATP + YCR011C_M9 → 26 H+ + 26 phosphate + 26 ADP + YCR011C_M9_misf  (endoplasmic reticulum)

1856. YCR011C M9 ERAD2B (YCR011C_ERAD2B)
   YCR011C_M9_misf → YCR011C_M9_misf_G1  (endoplasmic reticulum)

1857. YCR011C_M9_ER demanosylation_s_ERAD3A_sec_Mns1p_complex (YCR011C_ERAD3A_sec_Mns1p_complex)
   5 H2O + YCR011C_M9_misf_G1 → 5 D-mannose + YCR011C_M9_misf_G2  (endoplasmic reticulum)

1858. YCR011C_M9_ERNG_FL_NG_Htm1p_Pdi1P complex ER demanosylation (YCR011C_ERAD4A_sec_Mnl1p_Pdi1p_complex)
   5 H2O + YCR011C_M9_misf_G2 → 5 D-mannose + YCR011C_M9_misf_G3  (endoplasmic reticulum)

1859. YCR011C M9 GPImisfoldII (YCR011C_ERAD5B)
   YCR011C_M9_misf_G3 → YCR011C_M9_misf_G4  (endoplasmic reticulum)

1860. YCR011C_M9_Survaliancecplx formation of misfoled protein_Yos9p_Hrd3p_Hrd1p_Usa1p_Der1p (YCR011C_ERADL_sec_Cue1p_Ubc6p_Ubc7p_Yos9p_Hrd1p_Hrd3p_Der1p_Usa1p_complex)
   YCR011C_M9_misf_G4 → YCR011C_M9_misf_G5  (endoplasmic reticulum)

1861. YCR011C M9 cycle accumulation (YCR011C_cycle_accumulation)
   YCR011C_M9_misf → YCR011C_M9_misf2  (endoplasmic reticulum)

1862. YCR011C M9 cycle accumulation sec acc kar2p complex (YCR011C_cycle_accumulation_sec_acc_Kar2p_complex)
   260 H2O + 260 ATP + YCR011C_M9_misf2 → 260 H+ + 260 phosphate + 260 ADP + YCR011C_M9_misfolding_acc  (endoplasmic reticulum)

1863. YCR037C_ERNG_NG_OSTC_complex ER N-glycosylation (YCR037C_ERNG_NG_sec_OSTC_complex)
   3 Glucose(3)Mannose(9)GlucoseNAc(2)-PP-dolichol + YCR037C → 3 dolichyl phosphate + YCR037C_G3M9  (endoplasmic reticulum)

1864. YCR037C_ERNG_FLI_NG_Cwh41p_complex ER Glycan trimming I (YCR037C_ERNG_FLI_NG_sec_Cwh41p_complex)
   3 H2O + YCR037C_G3M9 → 3 D-glucose + YCR037C_G2M9  (endoplasmic reticulum)

1865. YCR037C_ERNG_FLII_NG_Rot2p_complex ER Glycan trimming II (YCR037C_ERNG_FLII_NG_sec_Rot2p_complex)
   3 H2O + YCR037C_G2M9 → 3 D-glucose + YCR037C_G1M9  (endoplasmic reticulum)

1866. YCR037C_ERNG_FLIII_NG_Rot2p_complex ER Glycan trimming III (YCR037C_ERNG_FLIII_NG_sec_Rot2p_complex)
   3 H2O + YCR037C_G1M9 → 3 D-glucose + YCR037C_M9  (endoplasmic reticulum)

1867. YCR037C_ERNG_FLIV_NG_Mns1p_complex ER demanosylation I (YCR037C_ERNG_FLIV_NG_sec_Mns1p_complex)
   3 H2O + YCR037C_M9 → 3 D-mannose + YCR037C_M8  (endoplasmic reticulum)

1868. YCR037C_M8_COPII_TransM_ERGL1B_sec_Sec12p_Sar1p_Sec23p_Sec24p_Bet1p_Bos1p_complex Pre budding complex forming for soluble proteins (YCR037C_COPII_TransM_ERGL1B_sec_Sec12p_Sar1p_Sec23p_Sec24p_Bet1p_Bos1p_complex)
   H2O + GTP + YCR037C_M8 → H+ + phosphate + GDP + YCR037C_M8_COP_coated  (endoplasmic reticulum)

1869. YCR037C M9 ERAD misfold sec Kar2p complex (YCR037C_misfold_ERAD_sec_Kar2p_complex)
   23 H2O + 23 ATP + YCR037C_M9 → 23 H+ + 23 phosphate + 23 ADP + YCR037C_M9_misf  (endoplasmic reticulum)

1870. YCR037C M9 ERAD2B (YCR037C_ERAD2B)
   YCR037C_M9_misf → YCR037C_M9_misf_G1  (endoplasmic reticulum)

1871. YCR037C_M9_ER demanosylation_s_ERAD3A_sec_Mns1p_complex (YCR037C_ERAD3A_sec_Mns1p_complex)
   3 H2O + YCR037C_M9_misf_G1 → 3 D-mannose + YCR037C_M9_misf_G2  (endoplasmic reticulum)

1872. YCR037C_M9_ERNG_FL_NG_Htm1p_Pdi1P complex ER demanosylation (YCR037C_ERAD4A_sec_Mnl1p_Pdi1p_complex)
   3 H2O + YCR037C_M9_misf_G2 → 3 D-mannose + YCR037C_M9_misf_G3  (endoplasmic reticulum)

1873. YCR037C M9 GPImisfoldII (YCR037C_ERAD5B)
   YCR037C_M9_misf_G3 → YCR037C_M9_misf_G4  (endoplasmic reticulum)

1874. YCR037C_M9_Survaliancecplx formation of misfoled protein_Yos9p_Hrd3p_Hrd1p_Usa1p_Der1p (YCR037C_ERADL_sec_Cue1p_Ubc6p_Ubc7p_Yos9p_Hrd1p_Hrd3p_Der1p_Usa1p_complex)
   YCR037C_M9_misf_G4 → YCR037C_M9_misf_G5  (endoplasmic reticulum)

1875. YCR037C M9 cycle accumulation (YCR037C_cycle_accumulation)
   YCR037C_M9_misf → YCR037C_M9_misf2  (endoplasmic reticulum)

1876. YCR037C M9 cycle accumulation sec acc kar2p complex (YCR037C_cycle_accumulation_sec_acc_Kar2p_complex)
   230 H2O + 230 ATP + YCR037C_M9_misf2 → 230 H+ + 230 phosphate + 230 ADP + YCR037C_M9_misfolding_acc  (endoplasmic reticulum)

1877. YCR068W_ERNG_NG_OSTC_complex ER N-glycosylation (YCR068W_ERNG_NG_sec_OSTC_complex)
   3 Glucose(3)Mannose(9)GlucoseNAc(2)-PP-dolichol + YCR068W → 3 dolichyl phosphate + YCR068W_G3M9  (endoplasmic reticulum)

1878. YCR068W_ERNG_FLI_NG_Cwh41p_complex ER Glycan trimming I (YCR068W_ERNG_FLI_NG_sec_Cwh41p_complex)
   3 H2O + YCR068W_G3M9 → 3 D-glucose + YCR068W_G2M9  (endoplasmic reticulum)

1879. YCR068W_ERNG_FLII_NG_Rot2p_complex ER Glycan trimming II (YCR068W_ERNG_FLII_NG_sec_Rot2p_complex)
   3 H2O + YCR068W_G2M9 → 3 D-glucose + YCR068W_G1M9  (endoplasmic reticulum)

1880. YCR068W_ERNG_FLIII_NG_Rot2p_complex ER Glycan trimming III (YCR068W_ERNG_FLIII_NG_sec_Rot2p_complex)
   3 H2O + YCR068W_G1M9 → 3 D-glucose + YCR068W_M9  (endoplasmic reticulum)

1881. YCR068W_ERNG_FLIV_NG_Mns1p_complex ER demanosylation I (YCR068W_ERNG_FLIV_NG_sec_Mns1p_complex)
   3 H2O + YCR068W_M9 → 3 D-mannose + YCR068W_M8  (endoplasmic reticulum)

1882. YCR068W_M8_COPII_TransM_ERGL1B_sec_Sec12p_Sar1p_Sec23p_Sec24p_Bet1p_Bos1p_complex Pre budding complex forming for soluble proteins (YCR068W_COPII_TransM_ERGL1B_sec_Sec12p_Sar1p_Sec23p_Sec24p_Bet1p_Bos1p_complex)
   H2O + GTP + YCR068W_M8 → H+ + phosphate + GDP + YCR068W_M8_COP_coated  (endoplasmic reticulum)

1883. YCR068W M9 ERAD misfold sec Kar2p complex (YCR068W_misfold_ERAD_sec_Kar2p_complex)
   13 H2O + 13 ATP + YCR068W_M9 → 13 H+ + 13 phosphate + 13 ADP + YCR068W_M9_misf  (endoplasmic reticulum)

1884. YCR068W M9 ERAD2B (YCR068W_ERAD2B)
   YCR068W_M9_misf → YCR068W_M9_misf_G1  (endoplasmic reticulum)

1885. YCR068W_M9_ER demanosylation_s_ERAD3A_sec_Mns1p_complex (YCR068W_ERAD3A_sec_Mns1p_complex)
   3 H2O + YCR068W_M9_misf_G1 → 3 D-mannose + YCR068W_M9_misf_G2  (endoplasmic reticulum)

1886. YCR068W_M9_ERNG_FL_NG_Htm1p_Pdi1P complex ER demanosylation (YCR068W_ERAD4A_sec_Mnl1p_Pdi1p_complex)
   3 H2O + YCR068W_M9_misf_G2 → 3 D-mannose + YCR068W_M9_misf_G3  (endoplasmic reticulum)

1887. YCR068W M9 GPImisfoldII (YCR068W_ERAD5B)
   YCR068W_M9_misf_G3 → YCR068W_M9_misf_G4  (endoplasmic reticulum)

1888. YCR068W M9 sec Cue1p Ubc6p Ubc7p Hrd1p Hrd3p Der1p complex (YCR068W_ERADM_sec_Cue1p_Ubc6p_Ubc7p_Hrd1p_Hrd3p_Der1p_complex)
   YCR068W_M9_misf_G4 → YCR068W_M9_misf_G5  (endoplasmic reticulum)

1889. YCR068W M9 ERADM2 sec Cue1p Ubc6p Ubc7p Doa10p complex (YCR068W_ERADM2_sec_Cue1p_Ubc6p_Ubc7p_Doa10p_complex)
   YCR068W_M9_misf_G4 → YCR068W_M9_misf_G5  (endoplasmic reticulum)

1890. YCR068W M9 cycle accumulation (YCR068W_cycle_accumulation)
   YCR068W_M9_misf → YCR068W_M9_misf2  (endoplasmic reticulum)

1891. YCR068W M9 cycle accumulation sec acc kar2p complex (YCR068W_cycle_accumulation_sec_acc_Kar2p_complex)
   130 H2O + 130 ATP + YCR068W_M9_misf2 → 130 H+ + 130 phosphate + 130 ADP + YCR068W_M9_misfolding_acc  (endoplasmic reticulum)

1892. YCR075C_ERNG_NG_OSTC_complex ER N-glycosylation (YCR075C_ERNG_NG_sec_OSTC_complex)
   Glucose(3)Mannose(9)GlucoseNAc(2)-PP-dolichol + YCR075C → dolichyl phosphate + YCR075C_G3M9  (endoplasmic reticulum)

1893. YCR075C_ERNG_FLI_NG_Cwh41p_complex ER Glycan trimming I (YCR075C_ERNG_FLI_NG_sec_Cwh41p_complex)
   H2O + YCR075C_G3M9 → D-glucose + YCR075C_G2M9  (endoplasmic reticulum)

1894. YCR075C_ERNG_FLII_NG_Rot2p_complex ER Glycan trimming II (YCR075C_ERNG_FLII_NG_sec_Rot2p_complex)
   H2O + YCR075C_G2M9 → D-glucose + YCR075C_G1M9  (endoplasmic reticulum)

1895. YCR075C_ERNG_FLIII_NG_Rot2p_complex ER Glycan trimming III (YCR075C_ERNG_FLIII_NG_sec_Rot2p_complex)
   H2O + YCR075C_G1M9 → D-glucose + YCR075C_M9  (endoplasmic reticulum)

1896. YCR075C_ERNG_FLIV_NG_Mns1p_complex ER demanosylation I (YCR075C_ERNG_FLIV_NG_sec_Mns1p_complex)
   H2O + YCR075C_M9 → D-mannose + YCR075C_M8  (endoplasmic reticulum)

1897. YCR075C_M8_COPII_TransM_ERGL1B_sec_Sec12p_Sar1p_Sec23p_Sec24p_Bet1p_Bos1p_complex Pre budding complex forming for soluble proteins (YCR075C_COPII_TransM_ERGL1B_sec_Sec12p_Sar1p_Sec23p_Sec24p_Bet1p_Bos1p_complex)
   H2O + GTP + YCR075C_M8 → H+ + phosphate + GDP + YCR075C_M8_COP_coated  (endoplasmic reticulum)

1898. YCR075C M9 ERAD misfold sec Kar2p complex (YCR075C_misfold_ERAD_sec_Kar2p_complex)
   7 H2O + 7 ATP + YCR075C_M9 → 7 H+ + 7 phosphate + 7 ADP + YCR075C_M9_misf  (endoplasmic reticulum)

1899. YCR075C M9 ERAD2B (YCR075C_ERAD2B)
   YCR075C_M9_misf → YCR075C_M9_misf_G1  (endoplasmic reticulum)

1900. YCR075C_M9_ER demanosylation_s_ERAD3A_sec_Mns1p_complex (YCR075C_ERAD3A_sec_Mns1p_complex)
   H2O + YCR075C_M9_misf_G1 → D-mannose + YCR075C_M9_misf_G2  (endoplasmic reticulum)

1901. YCR075C_M9_ERNG_FL_NG_Htm1p_Pdi1P complex ER demanosylation (YCR075C_ERAD4A_sec_Mnl1p_Pdi1p_complex)
   H2O + YCR075C_M9_misf_G2 → D-mannose + YCR075C_M9_misf_G3  (endoplasmic reticulum)

1902. YCR075C M9 GPImisfoldII (YCR075C_ERAD5B)
   YCR075C_M9_misf_G3 → YCR075C_M9_misf_G4  (endoplasmic reticulum)

1903. YCR075C M9 sec Cue1p Ubc6p Ubc7p Hrd1p Hrd3p Der1p complex (YCR075C_ERADM_sec_Cue1p_Ubc6p_Ubc7p_Hrd1p_Hrd3p_Der1p_complex)
   YCR075C_M9_misf_G4 → YCR075C_M9_misf_G5  (endoplasmic reticulum)

1904. YCR075C M9 ERADM2 sec Cue1p Ubc6p Ubc7p Doa10p complex (YCR075C_ERADM2_sec_Cue1p_Ubc6p_Ubc7p_Doa10p_complex)
   YCR075C_M9_misf_G4 → YCR075C_M9_misf_G5  (endoplasmic reticulum)

1905. YCR075C M9 cycle accumulation (YCR075C_cycle_accumulation)
   YCR075C_M9_misf → YCR075C_M9_misf2  (endoplasmic reticulum)

1906. YCR075C M9 cycle accumulation sec acc kar2p complex (YCR075C_cycle_accumulation_sec_acc_Kar2p_complex)
   70 H2O + 70 ATP + YCR075C_M9_misf2 → 70 H+ + 70 phosphate + 70 ADP + YCR075C_M9_misfolding_acc  (endoplasmic reticulum)

1907. YCR098C_ERNG_NG_OSTC_complex ER N-glycosylation (YCR098C_ERNG_NG_sec_OSTC_complex)
   Glucose(3)Mannose(9)GlucoseNAc(2)-PP-dolichol + YCR098C → dolichyl phosphate + YCR098C_G3M9  (endoplasmic reticulum)

1908. YCR098C_ERNG_FLI_NG_Cwh41p_complex ER Glycan trimming I (YCR098C_ERNG_FLI_NG_sec_Cwh41p_complex)
   H2O + YCR098C_G3M9 → D-glucose + YCR098C_G2M9  (endoplasmic reticulum)

1909. YCR098C_ERNG_FLII_NG_Rot2p_complex ER Glycan trimming II (YCR098C_ERNG_FLII_NG_sec_Rot2p_complex)
   H2O + YCR098C_G2M9 → D-glucose + YCR098C_G1M9  (endoplasmic reticulum)

1910. YCR098C_ERNG_FLIII_NG_Rot2p_complex ER Glycan trimming III (YCR098C_ERNG_FLIII_NG_sec_Rot2p_complex)
   H2O + YCR098C_G1M9 → D-glucose + YCR098C_M9  (endoplasmic reticulum)

1911. YCR098C_ERNG_FLIV_NG_Mns1p_complex ER demanosylation I (YCR098C_ERNG_FLIV_NG_sec_Mns1p_complex)
   H2O + YCR098C_M9 → D-mannose + YCR098C_M8  (endoplasmic reticulum)

1912. YCR098C_M8_COPII_TransM_ERGL1B_sec_Sec12p_Sar1p_Sec23p_Sec24p_Bet1p_Bos1p_complex Pre budding complex forming for soluble proteins (YCR098C_COPII_TransM_ERGL1B_sec_Sec12p_Sar1p_Sec23p_Sec24p_Bet1p_Bos1p_complex)
   H2O + GTP + YCR098C_M8 → H+ + phosphate + GDP + YCR098C_M8_COP_coated  (endoplasmic reticulum)

1913. YCR098C M9 ERAD misfold sec Kar2p complex (YCR098C_misfold_ERAD_sec_Kar2p_complex)
   13 H2O + 13 ATP + YCR098C_M9 → 13 H+ + 13 phosphate + 13 ADP + YCR098C_M9_misf  (endoplasmic reticulum)

1914. YCR098C M9 ERAD2B (YCR098C_ERAD2B)
   YCR098C_M9_misf → YCR098C_M9_misf_G1  (endoplasmic reticulum)

1915. YCR098C_M9_ER demanosylation_s_ERAD3A_sec_Mns1p_complex (YCR098C_ERAD3A_sec_Mns1p_complex)
   H2O + YCR098C_M9_misf_G1 → D-mannose + YCR098C_M9_misf_G2  (endoplasmic reticulum)

1916. YCR098C_M9_ERNG_FL_NG_Htm1p_Pdi1P complex ER demanosylation (YCR098C_ERAD4A_sec_Mnl1p_Pdi1p_complex)
   H2O + YCR098C_M9_misf_G2 → D-mannose + YCR098C_M9_misf_G3  (endoplasmic reticulum)

1917. YCR098C M9 GPImisfoldII (YCR098C_ERAD5B)
   YCR098C_M9_misf_G3 → YCR098C_M9_misf_G4  (endoplasmic reticulum)

1918. YCR098C_M9_Survaliancecplx formation of misfoled protein_Yos9p_Hrd3p_Hrd1p_Usa1p_Der1p (YCR098C_ERADL_sec_Cue1p_Ubc6p_Ubc7p_Yos9p_Hrd1p_Hrd3p_Der1p_Usa1p_complex)
   YCR098C_M9_misf_G4 → YCR098C_M9_misf_G5  (endoplasmic reticulum)

1919. YCR098C M9 cycle accumulation (YCR098C_cycle_accumulation)
   YCR098C_M9_misf → YCR098C_M9_misf2  (endoplasmic reticulum)

1920. YCR098C M9 cycle accumulation sec acc kar2p complex (YCR098C_cycle_accumulation_sec_acc_Kar2p_complex)
   130 H2O + 130 ATP + YCR098C_M9_misf2 → 130 H+ + 130 phosphate + 130 ADP + YCR098C_M9_misfolding_acc  (endoplasmic reticulum)

1921. YDL024C_ERNG_NG_OSTC_complex ER N-glycosylation (YDL024C_ERNG_NG_sec_OSTC_complex)
   11 Glucose(3)Mannose(9)GlucoseNAc(2)-PP-dolichol + YDL024C → 11 dolichyl phosphate + YDL024C_G3M9  (endoplasmic reticulum)

1922. YDL024C_ERNG_FLI_NG_Cwh41p_complex ER Glycan trimming I (YDL024C_ERNG_FLI_NG_sec_Cwh41p_complex)
   11 H2O + YDL024C_G3M9 → 11 D-glucose + YDL024C_G2M9  (endoplasmic reticulum)

1923. YDL024C_ERNG_FLII_NG_Rot2p_complex ER Glycan trimming II (YDL024C_ERNG_FLII_NG_sec_Rot2p_complex)
   11 H2O + YDL024C_G2M9 → 11 D-glucose + YDL024C_G1M9  (endoplasmic reticulum)

1924. YDL024C_ERNG_FLIII_NG_Rot2p_complex ER Glycan trimming III (YDL024C_ERNG_FLIII_NG_sec_Rot2p_complex)
   11 H2O + YDL024C_G1M9 → 11 D-glucose + YDL024C_M9  (endoplasmic reticulum)

1925. YDL024C_ERNG_FLIV_NG_Mns1p_complex ER demanosylation I (YDL024C_ERNG_FLIV_NG_sec_Mns1p_complex)
   11 H2O + YDL024C_M9 → 11 D-mannose + YDL024C_M8  (endoplasmic reticulum)

1926. YDL024C_M8_s_COPII_normal_ERGL1A_sec_Sec12p_Sar1p_Sec23p_Sec24p_Erv29p_Bet1p_Bos1p_complex Pre budding complex forming for soluble proteins (YDL024C_COPII_normal_ERGL1A_sec_Sec12p_Sar1p_Sec23p_Sec24p_Erv29p_Bet1p_Bos1p_complex)
   H2O + GTP + YDL024C_M8 → H+ + phosphate + GDP + YDL024C_M8_COP_coated  (endoplasmic reticulum)

1927. YDL024C M9 ERAD misfold sec Kar2p complex (YDL024C_misfold_ERAD_sec_Kar2p_complex)
   12 H2O + 12 ATP + YDL024C_M9 → 12 H+ + 12 phosphate + 12 ADP + YDL024C_M9_misf  (endoplasmic reticulum)

1928. YDL024C M9 ERAD2B (YDL024C_ERAD2B)
   YDL024C_M9_misf → YDL024C_M9_misf_G1  (endoplasmic reticulum)

1929. YDL024C_M9_ER demanosylation_s_ERAD3A_sec_Mns1p_complex (YDL024C_ERAD3A_sec_Mns1p_complex)
   11 H2O + YDL024C_M9_misf_G1 → 11 D-mannose + YDL024C_M9_misf_G2  (endoplasmic reticulum)

1930. YDL024C_M9_ERNG_FL_NG_Htm1p_Pdi1P complex ER demanosylation (YDL024C_ERAD4A_sec_Mnl1p_Pdi1p_complex)
   11 H2O + YDL024C_M9_misf_G2 → 11 D-mannose + YDL024C_M9_misf_G3  (endoplasmic reticulum)

1931. YDL024C M9 GPImisfoldII (YDL024C_ERAD5B)
   YDL024C_M9_misf_G3 → YDL024C_M9_misf_G4  (endoplasmic reticulum)

1932. YDL024C_M9_Survaliancecplx formation of misfoled protein_Yos9p_Hrd3p_Hrd1p_Usa1p_Der1p (YDL024C_ERADL_sec_Cue1p_Ubc6p_Ubc7p_Yos9p_Hrd1p_Hrd3p_Der1p_Usa1p_complex)
   YDL024C_M9_misf_G4 → YDL024C_M9_misf_G5  (endoplasmic reticulum)

1933. YDL024C M9 cycle accumulation (YDL024C_cycle_accumulation)
   YDL024C_M9_misf → YDL024C_M9_misf2  (endoplasmic reticulum)

1934. YDL024C M9 cycle accumulation sec acc kar2p complex (YDL024C_cycle_accumulation_sec_acc_Kar2p_complex)
   120 H2O + 120 ATP + YDL024C_M9_misf2 → 120 H+ + 120 phosphate + 120 ADP + YDL024C_M9_misfolding_acc  (endoplasmic reticulum)

1935. YDL093W_ERNG_NG_OSTC_complex ER N-glycosylation (YDL093W_ERNG_NG_sec_OSTC_complex)
   4 Glucose(3)Mannose(9)GlucoseNAc(2)-PP-dolichol + YDL093W → 4 dolichyl phosphate + YDL093W_G3M9  (endoplasmic reticulum)

1936. YDL093W_ERNG_FLI_NG_Cwh41p_complex ER Glycan trimming I (YDL093W_ERNG_FLI_NG_sec_Cwh41p_complex)
   4 H2O + YDL093W_G3M9 → 4 D-glucose + YDL093W_G2M9  (endoplasmic reticulum)

1937. YDL093W_ERNG_FLII_NG_Rot2p_complex ER Glycan trimming II (YDL093W_ERNG_FLII_NG_sec_Rot2p_complex)
   4 H2O + YDL093W_G2M9 → 4 D-glucose + YDL093W_G1M9  (endoplasmic reticulum)

1938. YDL093W_ERNG_FLIII_NG_Rot2p_complex ER Glycan trimming III (YDL093W_ERNG_FLIII_NG_sec_Rot2p_complex)
   4 H2O + YDL093W_G1M9 → 4 D-glucose + YDL093W_M9  (endoplasmic reticulum)

1939. YDL093W_ERNG_FLIV_NG_Mns1p_complex ER demanosylation I (YDL093W_ERNG_FLIV_NG_sec_Mns1p_complex)
   4 H2O + YDL093W_M9 → 4 D-mannose + YDL093W_M8  (endoplasmic reticulum)

1940. YDL093W_M8_COPII_TransM_ERGL1B_sec_Sec12p_Sar1p_Sec23p_Sec24p_Bet1p_Bos1p_complex Pre budding complex forming for soluble proteins (YDL093W_COPII_TransM_ERGL1B_sec_Sec12p_Sar1p_Sec23p_Sec24p_Bet1p_Bos1p_complex)
   H2O + GTP + YDL093W_M8 → H+ + phosphate + GDP + YDL093W_M8_COP_coated  (endoplasmic reticulum)

1941. YDL093W M9 ERAD misfold sec Kar2p complex (YDL093W_misfold_ERAD_sec_Kar2p_complex)
   19 H2O + 19 ATP + YDL093W_M9 → 19 H+ + 19 phosphate + 19 ADP + YDL093W_M9_misf  (endoplasmic reticulum)

1942. YDL093W M9 ERAD2B (YDL093W_ERAD2B)
   YDL093W_M9_misf → YDL093W_M9_misf_G1  (endoplasmic reticulum)

1943. YDL093W_M9_ER demanosylation_s_ERAD3A_sec_Mns1p_complex (YDL093W_ERAD3A_sec_Mns1p_complex)
   4 H2O + YDL093W_M9_misf_G1 → 4 D-mannose + YDL093W_M9_misf_G2  (endoplasmic reticulum)

1944. YDL093W_M9_ERNG_FL_NG_Htm1p_Pdi1P complex ER demanosylation (YDL093W_ERAD4A_sec_Mnl1p_Pdi1p_complex)
   4 H2O + YDL093W_M9_misf_G2 → 4 D-mannose + YDL093W_M9_misf_G3  (endoplasmic reticulum)

1945. YDL093W M9 GPImisfoldII (YDL093W_ERAD5B)
   YDL093W_M9_misf_G3 → YDL093W_M9_misf_G4  (endoplasmic reticulum)

1946. YDL093W M9 sec Cue1p Ubc6p Ubc7p Hrd1p Hrd3p Der1p complex (YDL093W_ERADM_sec_Cue1p_Ubc6p_Ubc7p_Hrd1p_Hrd3p_Der1p_complex)
   YDL093W_M9_misf_G4 → YDL093W_M9_misf_G5  (endoplasmic reticulum)

1947. YDL093W M9 ERADM2 sec Cue1p Ubc6p Ubc7p Doa10p complex (YDL093W_ERADM2_sec_Cue1p_Ubc6p_Ubc7p_Doa10p_complex)
   YDL093W_M9_misf_G4 → YDL093W_M9_misf_G5  (endoplasmic reticulum)

1948. YDL093W M9 cycle accumulation (YDL093W_cycle_accumulation)
   YDL093W_M9_misf → YDL093W_M9_misf2  (endoplasmic reticulum)

1949. YDL093W M9 cycle accumulation sec acc kar2p complex (YDL093W_cycle_accumulation_sec_acc_Kar2p_complex)
   190 H2O + 190 ATP + YDL093W_M9_misf2 → 190 H+ + 190 phosphate + 190 ADP + YDL093W_M9_misfolding_acc  (endoplasmic reticulum)

1950. YDL095W_ERNG_NG_OSTC_complex ER N-glycosylation (YDL095W_ERNG_NG_sec_OSTC_complex)
   3 Glucose(3)Mannose(9)GlucoseNAc(2)-PP-dolichol + YDL095W → 3 dolichyl phosphate + YDL095W_G3M9  (endoplasmic reticulum)

1951. YDL095W_ERNG_FLI_NG_Cwh41p_complex ER Glycan trimming I (YDL095W_ERNG_FLI_NG_sec_Cwh41p_complex)
   3 H2O + YDL095W_G3M9 → 3 D-glucose + YDL095W_G2M9  (endoplasmic reticulum)

1952. YDL095W_ERNG_FLII_NG_Rot2p_complex ER Glycan trimming II (YDL095W_ERNG_FLII_NG_sec_Rot2p_complex)
   3 H2O + YDL095W_G2M9 → 3 D-glucose + YDL095W_G1M9  (endoplasmic reticulum)

1953. YDL095W_ERNG_FLIII_NG_Rot2p_complex ER Glycan trimming III (YDL095W_ERNG_FLIII_NG_sec_Rot2p_complex)
   3 H2O + YDL095W_G1M9 → 3 D-glucose + YDL095W_M9  (endoplasmic reticulum)

1954. YDL095W_ERNG_FLIV_NG_Mns1p_complex ER demanosylation I (YDL095W_ERNG_FLIV_NG_sec_Mns1p_complex)
   3 H2O + YDL095W_M9 → 3 D-mannose + YDL095W_M8  (endoplasmic reticulum)

1955. YDL095W_M8_COPII_TransM_ERGL1B_sec_Sec12p_Sar1p_Sec23p_Sec24p_Bet1p_Bos1p_complex Pre budding complex forming for soluble proteins (YDL095W_COPII_TransM_ERGL1B_sec_Sec12p_Sar1p_Sec23p_Sec24p_Bet1p_Bos1p_complex)
   H2O + GTP + YDL095W_M8 → H+ + phosphate + GDP + YDL095W_M8_COP_coated  (endoplasmic reticulum)

1956. YDL095W M9 ERAD misfold sec Kar2p complex (YDL095W_misfold_ERAD_sec_Kar2p_complex)
   20 H2O + 20 ATP + YDL095W_M9 → 20 H+ + 20 phosphate + 20 ADP + YDL095W_M9_misf  (endoplasmic reticulum)

1957. YDL095W M9 ERAD2B (YDL095W_ERAD2B)
   YDL095W_M9_misf → YDL095W_M9_misf_G1  (endoplasmic reticulum)

1958. YDL095W_M9_ER demanosylation_s_ERAD3A_sec_Mns1p_complex (YDL095W_ERAD3A_sec_Mns1p_complex)
   3 H2O + YDL095W_M9_misf_G1 → 3 D-mannose + YDL095W_M9_misf_G2  (endoplasmic reticulum)

1959. YDL095W_M9_ERNG_FL_NG_Htm1p_Pdi1P complex ER demanosylation (YDL095W_ERAD4A_sec_Mnl1p_Pdi1p_complex)
   3 H2O + YDL095W_M9_misf_G2 → 3 D-mannose + YDL095W_M9_misf_G3  (endoplasmic reticulum)

1960. YDL095W M9 GPImisfoldII (YDL095W_ERAD5B)
   YDL095W_M9_misf_G3 → YDL095W_M9_misf_G4  (endoplasmic reticulum)

1961. YDL095W M9 sec Cue1p Ubc6p Ubc7p Hrd1p Hrd3p Der1p complex (YDL095W_ERADM_sec_Cue1p_Ubc6p_Ubc7p_Hrd1p_Hrd3p_Der1p_complex)
   YDL095W_M9_misf_G4 → YDL095W_M9_misf_G5  (endoplasmic reticulum)

1962. YDL095W M9 ERADM2 sec Cue1p Ubc6p Ubc7p Doa10p complex (YDL095W_ERADM2_sec_Cue1p_Ubc6p_Ubc7p_Doa10p_complex)
   YDL095W_M9_misf_G4 → YDL095W_M9_misf_G5  (endoplasmic reticulum)

1963. YDL095W M9 cycle accumulation (YDL095W_cycle_accumulation)
   YDL095W_M9_misf → YDL095W_M9_misf2  (endoplasmic reticulum)